One subsystem of KBase model GCF_000230275.1, a genome-scale metabolic model of Acidaminococcus intestini RyC-MR95: 11 reactions and 5 genes.
The model file names no subsystems; reactions are grouped by the subsystem or pathway that their identifiers have in BiGG, VMH, KEGG or MetaCyc, so a group may be only a fragment of its pathway.

reaction | equation | compartment | EC | gene rule | PMID
L-Tyrosine:2-oxoglutarate aminotransferase | 2-Oxoglutarate + L-Tyrosine ⇌ L-Glutamate + p-hydroxyphenylpyruvate | cytosol | 2.6.1.1, 2.6.1.5, 2.6.1.57 | (ACIN_RS01980 and ACIN_RS06090 and ACIN_RS05715 and ACIN_RS01970) or (ACIN_RS05715 and ACIN_RS01970) or ACIN_RS04230 | -
rxn03397_c0 | S-Adenosyl-L-methionine + 2-Octaprenyl-6-methoxy-1,4-benzoquinone → S-Adenosyl-homocysteine + H+ + 2-Octaprenyl-3-methyl-6-methoxy-1,4-benzoquinone | cytosol | 2.1.1.201 | - | -
2-Octaprenyl-3-methyl-6-methoxy-1,4-benzoquinone ,NADPH2:oxygen oxidoreductase | NADPH + O2 + H+ + 2-Octaprenyl-3-methyl-6-methoxy-1,4-benzoquinone → H2O + NADP + 2-Octaprenyl-3-methyl-5-hydroxy-6-methoxy-1,4-benzoquinone | cytosol | 1.14.13.- | - | -
3-demethylubiquinone-9 3-o-methyltransferase | S-Adenosyl-L-methionine + 2-Octaprenyl-3-methyl-5-hydroxy-6-methoxy-1,4-benzoquinone → S-Adenosyl-homocysteine + H+ + Ubiquinone-8 | cytosol | 2.1.1.64 | - | -
S-adenosyl-L-methionine:3-(all-trans-octaprenyl)benzene-1,2-diol 2-O-methyltransferase | S-Adenosyl-L-methionine + 2-Octaprenyl-6-hydroxyphenol → S-Adenosyl-homocysteine + H+ + 2-Octaprenyl-6-methoxyphenol | cytosol | 2.1.1.222 | - | -
all-trans-octaprenyl-diphosphate:4-hydroxybenzoate 3-octaprenyltransferase | 4-Hydroxybenzoate + Farnesylfarnesylgeraniol → PPi + H+ + 3-Octaprenyl-4-hydroxybenzoate | cytosol | 2.5.1.-, 2.5.1.39 | - | -
3-octaprenyl-4-hydroxybenzoate carboxy-lyase | H+ + 3-Octaprenyl-4-hydroxybenzoate → CO2 + 2-Octaprenylphenol | cytosol | 4.1.1.- | - | -
Chorismate hydroxymutase | Chorismate → Isochorismate | cytosol | 5.4.4.2, 5.4.99.6 | - | -
(1R,6R)-6-hydroxy-2-succinylcyclohexa-2,4-diene-1-carboxylate hydrolyase (2-succinylbenzoate-forming) | SHCHC → H2O + Succinylbenzoate | cytosol | 4.2.1.113 | - | -
O-Succinylbenzoate:CoA ligase (AMP-forming) | ATP + CoA + Succinylbenzoate → PPi + AMP + H+ + Succinylbenzoyl-CoA | cytosol | 6.2.1.26 | - | -
O-Succinylbenzoyl-CoA 1,4-dihydroxy-2-naphthoate-lyase | Succinylbenzoyl-CoA → CoA + 1-4-Dihydroxy-2-naphthoate | cytosol | 4.1.3.36 | - | -

Subsystem: Ubiquinone and other terpenoid-quinone biosynthesis